A KEGG organism pathway
Organism: Lactiplantibacillus plantarum B21 (Prokaryotes > Bacteria > Bacilli > Lactiplantibacillus)
The steps and any description are KEGG's general ones. This genome's genes are matched to them by orthology.

Reaction sequence 1:
(1) GTP => 2,5-Diamino-6-(5-phospho-D-ribosylamino)pyrimidin-4(3H)-one. GTP + 4 H2O <=> Formate + 2,5-Diamino-6-(5-phospho-D-ribosylamino)pyrimidin-4(3H)-one + 2 Orthophosphate (R00425, EC 3.5.4.25). Catalysed by 3,4-dihydroxy 2-butanone 4-phosphate synthase / GTP cyclohydrolase II: SH83_05940.
(2) 2,5-Diamino-6-(5-phospho-D-ribosylamino)pyrimidin-4(3H)-one => 5-Amino-6-(5'-phosphoribosylamino)uracil. 2,5-Diamino-6-(5-phospho-D-ribosylamino)pyrimidin-4(3H)-one + H2O <=> 5-Amino-6-(5'-phosphoribosylamino)uracil + Ammonia (R03459, EC 3.5.4.26). Catalysed by diaminohydroxyphosphoribosylaminopyrimidine deaminase / 5-amino-6-(5-phosphoribosylamino)uracil reductase: SH83_05930.
(3) 5-Amino-6-(5'-phosphoribosylamino)uracil => 5-Amino-6-(5'-phospho-D-ribitylamino)uracil. 5-Amino-6-(5'-phospho-D-ribitylamino)uracil + NADP+ <=> 5-Amino-6-(5'-phosphoribosylamino)uracil + NADPH + H+ (R03458, EC 1.1.1.193). Catalysed by diaminohydroxyphosphoribosylaminopyrimidine deaminase / 5-amino-6-(5-phosphoribosylamino)uracil reductase: SH83_05930.
(4) 5-Amino-6-(5'-phospho-D-ribitylamino)uracil => 5-Amino-6-(1-D-ribitylamino)uracil. 5-Amino-6-(5'-phospho-D-ribitylamino)uracil + H2O <=> 5-Amino-6-(1-D-ribitylamino)uracil + Orthophosphate (R07280, EC 3.1.3.104). Catalysed by 5-amino-6-(5-phospho-D-ribitylamino)uracil phosphatase: SH83_07175.
(5) New starting compound: D-Ribulose 5-phosphate => L-3,4-Dihydroxybutan-2-one 4-phosphate. D-Ribulose 5-phosphate <=> L-3,4-Dihydroxybutan-2-one 4-phosphate + Formate (R07281, EC 4.1.99.12). Catalysed by 3,4-dihydroxy 2-butanone 4-phosphate synthase / GTP cyclohydrolase II: SH83_05940.
(6) 5-Amino-6-(1-D-ribitylamino)uracil + L-3,4-Dihydroxybutan-2-one 4-phosphate => 6,7-Dimethyl-8-(D-ribityl)lumazine. 5-Amino-6-(1-D-ribitylamino)uracil + L-3,4-Dihydroxybutan-2-one 4-phosphate <=> 6,7-Dimethyl-8-(D-ribityl)lumazine + 2 H2O + Orthophosphate (R04457, EC 2.5.1.78). Catalysed by 6,7-dimethyl-8-ribityllumazine synthase: ribH (SH83_05945).
(7) 6,7-Dimethyl-8-(D-ribityl)lumazine => Riboflavin. 2 6,7-Dimethyl-8-(D-ribityl)lumazine <=> Riboflavin + 5-Amino-6-(1-D-ribitylamino)uracil (R00066, EC 2.5.1.9). Catalysed by riboflavin synthase: SH83_05935.
(8) Riboflavin => FMN. ATP + Riboflavin <=> ADP + FMN (R00549, EC 2.7.1.26). Catalysed by riboflavin kinase / FMN adenylyltransferase: SH83_03450, SH83_08360.
(9) FMN => FAD. ATP + FMN <=> Diphosphate + FAD (R00161, EC 2.7.7.2). Catalysed by riboflavin kinase / FMN adenylyltransferase: SH83_03450, SH83_08360.

Reaction sequence 2:
(1) UMP <=> UDP. ATP + UMP <=> ADP + UDP (R00158, EC 2.7.4.22). Catalysed by uridylate kinase: pyrH (SH83_08460).
(2) UDP <=> UTP. ATP + UDP <=> ADP + UTP (R00156, EC 2.7.4.6). Catalysed by nucleoside-diphosphate kinase: SH83_01015.
(3) UTP => CTP. ATP + UTP + Ammonia <=> ADP + Orthophosphate + CTP (R00571, EC 6.3.4.2). Catalysed by CTP synthase: SH83_02100. Alternatively: ATP + UTP + L-Glutamine + H2O <=> ADP + Orthophosphate + CTP + L-Glutamate (R00573, EC 6.3.4.2). Catalysed by CTP synthase: SH83_02100.
(4) CTP <=> CDP. ATP + CDP <=> ADP + CTP (R00570, EC 2.7.4.6). Catalysed by nucleoside-diphosphate kinase: SH83_01015.

Reaction sequence 3:
(1) Pantothenate => D-4'-Phosphopantothenate. ATP + Pantothenate <=> ADP + D-4'-Phosphopantothenate (R03018, EC 2.7.1.33). Catalysed by type I pantothenate kinase: SH83_03680.
(2) D-4'-Phosphopantothenate => (R)-4'-Phosphopantothenoyl-L-cysteine. CTP + D-4'-Phosphopantothenate + L-Cysteine <=> CMP + Diphosphate + (R)-4'-Phosphopantothenoyl-L-cysteine (R04231, EC 6.3.2.5). Catalysed by phosphopantothenoylcysteine decarboxylase / phosphopantothenate---cysteine ligase: SH83_06715.
(3) (R)-4'-Phosphopantothenoyl-L-cysteine => Pantetheine 4'-phosphate. (R)-4'-Phosphopantothenoyl-L-cysteine <=> Pantetheine 4'-phosphate + CO2 (R03269, EC 4.1.1.36). Catalysed by phosphopantothenoylcysteine decarboxylase / phosphopantothenate---cysteine ligase: SH83_06715.
(4) Pantetheine 4'-phosphate => Dephospho-CoA. ATP + Pantetheine 4'-phosphate <=> Diphosphate + Dephospho-CoA (R03035, EC 2.7.7.3). Catalysed by pantetheine-phosphate adenylyltransferase: coaD (SH83_09055).
(5) Dephospho-CoA => CoA. ATP + Dephospho-CoA <=> ADP + CoA (R00130, EC 2.7.1.24). Catalysed by dephospho-CoA kinase: SH83_06275.

Reaction sequence 4:
(1) GTP => (8S)-3',8-Cyclo-7,8-dihydroguanosine 5'-triphosphate. GTP + S-Adenosyl-L-methionine + Reduced acceptor <=> (8S)-3',8-Cyclo-7,8-dihydroguanosine 5'-triphosphate + 5'-Deoxyadenosine + L-Methionine + Acceptor (R09394, EC 4.1.99.22). Catalysed by GTP 3',8-cyclase: SH83_06120.
(2) (8S)-3',8-Cyclo-7,8-dihydroguanosine 5'-triphosphate => Precursor Z. (8S)-3',8-Cyclo-7,8-dihydroguanosine 5'-triphosphate + H2O <=> Precursor Z + Diphosphate (R11372, EC 4.6.1.17). Catalysed by cyclic pyranopterin monophosphate synthase: SH83_06180.
(3) Precursor Z => Molybdopterin. Precursor Z + 2 Thiocarboxy-[sulfur-carrier protein] <=> Molybdopterin + 2 Sulfur-carrier protein (R09395, EC 2.8.1.12). Catalysed by molybdopterin synthase catalytic subunit: SH83_06110.
(4) Molybdopterin => Adenylated molybdopterin. ATP + Molybdopterin <=> Diphosphate + Adenylated molybdopterin (R09726, EC 2.7.7.75). Catalysed by molybdopterin adenylyltransferase: SH83_06195.
(5) Adenylated molybdopterin => Molybdoenzyme molybdenum cofactor. Adenylated molybdopterin + Molybdate <=> Molybdoenzyme molybdenum cofactor + AMP + H2O (R09735, EC 2.10.1.1). Catalysed by molybdopterin molybdotransferase: SH83_06190.

Reaction sequence 5:
(1) IMP => N6-(1,2-Dicarboxyethyl)-AMP. GTP + IMP + L-Aspartate <=> GDP + Orthophosphate + N6-(1,2-Dicarboxyethyl)-AMP (R01135, EC 6.3.4.4). Catalysed by adenylosuccinate synthase: SH83_13645.
(2) N6-(1,2-Dicarboxyethyl)-AMP => AMP. N6-(1,2-Dicarboxyethyl)-AMP <=> Fumarate + AMP (R01083, EC 4.3.2.2). Catalysed by adenylosuccinate lyase: SH83_13640.
(3) AMP => ADP. ATP + AMP <=> 2 ADP (R00127, EC 2.7.4.3). Catalysed by adenylate kinase: SH83_04375.
(4) ADP => ATP. ATP + NDP <=> ADP + Nucleoside triphosphate (R00331, EC 2.7.4.6). Catalysed by nucleoside-diphosphate kinase: SH83_01015.

Reaction sequence 6:
(1) Tetrahydrofolate => 5,10-Methylenetetrahydrofolate. 5,10-Methylenetetrahydrofolate + Glycine + H2O <=> Tetrahydrofolate + L-Serine (R00945, EC 2.1.2.1). Catalysed by glycine hydroxymethyltransferase: glyA (SH83_10175).
(2) 5,10-Methylenetetrahydrofolate <=> 5,10-Methenyltetrahydrofolate. 5,10-Methylenetetrahydrofolate + NADP+ <=> 5,10-Methenyltetrahydrofolate + NADPH (R01220, EC 1.5.1.5). Catalysed by methylenetetrahydrofolate dehydrogenase (NADP+) / methenyltetrahydrofolate cyclohydrolase: SH83_06645.
(3) 5,10-Methenyltetrahydrofolate <=> 10-Formyltetrahydrofolate. 5,10-Methenyltetrahydrofolate + H2O <=> 10-Formyltetrahydrofolate + H+ (R01655, EC 3.5.4.9). Catalysed by methylenetetrahydrofolate dehydrogenase (NADP+) / methenyltetrahydrofolate cyclohydrolase: SH83_06645.
(4) 10-Formyltetrahydrofolate => Tetrahydrofolate. Tetrahydrofolate + Formate + ATP <=> ADP + Orthophosphate + 10-Formyltetrahydrofolate (R00943, EC 6.3.4.3). Catalysed by formate--tetrahydrofolate ligase: SH83_07390.

Reaction sequence 7 (genes listed for only part of it):
(1) Malonyl-[acyl-carrier protein] => Malonyl-[acp] methyl ester. Reaction R09543. No gene is listed for this step.
(2) Malonyl-[acp] methyl ester => 3-Ketoglutaryl-[acp] methyl ester. Malonyl-[acp] methyl ester + Malonyl-[acyl-carrier protein] <=> 3-Ketoglutaryl-[acp] methyl ester + CO2 + Acyl-carrier protein (R10115, EC 2.3.1.179). Catalysed by 3-oxoacyl-[acyl-carrier-protein] synthase II: SH83_06955.
(3) 3-Ketoglutaryl-[acp] methyl ester => 3-Hydroxyglutaryl-[acp] methyl ester. 3-Ketoglutaryl-[acp] methyl ester + NADPH + H+ <=> 3-Hydroxyglutaryl-[acp] methyl ester + NADP+ (R10116, EC 1.1.1.100). Catalysed by 3-oxoacyl-[acyl-carrier protein] reductase: SH83_06950, SH83_11640.
(4) 3-Hydroxyglutaryl-[acp] methyl ester => Enoylglutaryl-[acp] methyl ester. 3-Hydroxyglutaryl-[acp] methyl ester <=> Enoylglutaryl-[acp] methyl ester + H2O (R10117, EC 4.2.1.59). Catalysed by 3-hydroxyacyl-[acyl-carrier-protein] dehydratase: SH83_06930, SH83_06965.
(5) Enoylglutaryl-[acp] methyl ester => Glutaryl-[acp] methyl ester. Enoylglutaryl-[acp] methyl ester + NADPH + H+ <=> Glutaryl-[acp] methyl ester + NADP+ (R10118, EC 1.3.1.10). Catalysed by enoyl-[acyl-carrier protein] reductase I: SH83_06985.
(6) Glutaryl-[acp] methyl ester => 3-Ketopimeloyl-[acp] methyl ester. Glutaryl-[acp] methyl ester + Malonyl-[acyl-carrier protein] <=> 3-Ketopimeloyl-[acp] methyl ester + CO2 + Acyl-carrier protein (R10119, EC 2.3.1.179). Catalysed by 3-oxoacyl-[acyl-carrier-protein] synthase II: SH83_06955.
(7) 3-Ketopimeloyl-[acp] methyl ester => 3-Hydroxypimeloyl-[acp] methyl ester. 3-Ketopimeloyl-[acp] methyl ester + NADPH + H+ <=> 3-Hydroxypimeloyl-[acp] methyl ester + NADP+ (R10120, EC 1.1.1.100). Catalysed by 3-oxoacyl-[acyl-carrier protein] reductase: SH83_06950, SH83_11640.
(8) 3-Hydroxypimeloyl-[acp] methyl ester => Enoylpimeloyl-[acp] methyl ester. 3-Hydroxypimeloyl-[acp] methyl ester <=> Enoylpimeloyl-[acp] methyl ester + H2O (R10121, EC 4.2.1.59). Catalysed by 3-hydroxyacyl-[acyl-carrier-protein] dehydratase: SH83_06930, SH83_06965.
(9) Enoylpimeloyl-[acp] methyl ester => Pimeloyl-[acyl-carrier protein] methyl ester. Enoylpimeloyl-[acp] methyl ester + NADPH + H+ <=> Pimeloyl-[acyl-carrier protein] methyl ester + NADP+ (R10122, EC 1.3.1.10). Catalysed by enoyl-[acyl-carrier protein] reductase I: SH83_06985.
(10) Pimeloyl-[acyl-carrier protein] methyl ester => Pimeloyl-[acyl-carrier protein]. Reaction R09725. No gene is listed for this step.

Reaction sequence 8 (genes listed for only part of it):
(1) GTP => 2,5-Diamino-6-(5-phospho-D-ribosylamino)pyrimidin-4(3H)-one. Reaction R00425 (SH83_05940), as in step 1 of reaction sequence 1.
(2) 2,5-Diamino-6-(5-phospho-D-ribosylamino)pyrimidin-4(3H)-one => Dihydroneopterin phosphate. Reaction R11072. No gene is listed for this step.
(3) Dihydroneopterin phosphate => 7,8-Dihydroneopterin. Reaction R04621. No gene is listed for this step.
(4) 7,8-Dihydroneopterin => 6-(Hydroxymethyl)-7,8-dihydropterin. 7,8-Dihydroneopterin <=> Glycolaldehyde + 6-(Hydroxymethyl)-7,8-dihydropterin (R03504, EC 4.1.2.25). Catalysed by 7,8-dihydroneopterin aldolase/epimerase/oxygenase: SH83_13750.
(5) 6-(Hydroxymethyl)-7,8-dihydropterin => 6-Hydroxymethyl-7,8-dihydropterin diphosphate. ATP + 6-(Hydroxymethyl)-7,8-dihydropterin <=> AMP + 6-Hydroxymethyl-7,8-dihydropterin diphosphate (R03503, EC 2.7.6.3). Catalysed by 2-amino-4-hydroxy-6-hydroxymethyldihydropteridine diphosphokinase: SH83_13745.
(6) From the product of step 4: 6-(Hydroxymethyl)-7,8-dihydropterin => Dihydropteroate. 6-(Hydroxymethyl)-7,8-dihydropterin + 4-Aminobenzoate <=> Dihydropteroate + H2O (R03066, EC 2.5.1.15). Catalysed by dihydropteroate synthase: SH83_13725.
(7) From the product of step 5: 6-Hydroxymethyl-7,8-dihydropterin diphosphate => Dihydropteroate. 6-Hydroxymethyl-7,8-dihydropterin diphosphate + 4-Aminobenzoate <=> Diphosphate + Dihydropteroate (R03067, EC 2.5.1.15). Catalysed by dihydropteroate synthase: SH83_13725.
(8) Dihydropteroate => Dihydrofolate. ATP + Dihydropteroate + L-Glutamate <=> ADP + Orthophosphate + Dihydrofolate (R02237, EC 6.3.2.12, 6.3.2.17). Catalysed by dihydrofolate synthase / folylpolyglutamate synthase: SH83_09950, SH83_13735.
(9) Dihydrofolate <=> Tetrahydrofolate. Tetrahydrofolate + NAD+ <=> Dihydrofolate + NADH + H+ (R00936, EC 1.5.1.3). Catalysed by dihydrofolate reductase: SH83_07745. Alternatively: Tetrahydrofolate + NADP+ <=> Dihydrofolate + NADPH + H+ (R00939, EC 1.5.1.3). Catalysed by dihydrofolate reductase: SH83_07745.

Reaction sequence 9:
(1) L-Glutamine => Carbamoyl phosphate. 2 ATP + L-Glutamine + HCO3- + H2O <=> 2 ADP + Orthophosphate + L-Glutamate + Carbamoyl phosphate (R00575, EC 6.3.5.5). Catalysed by carbamoyl-phosphate synthase large subunit: SH83_02205, SH83_07415, SH83_11370; carbamoyl-phosphate synthase small subunit: SH83_02210, SH83_07410, SH83_11375.
(2) Carbamoyl phosphate => N-Carbamoyl-L-aspartate. Carbamoyl phosphate + L-Aspartate <=> Orthophosphate + N-Carbamoyl-L-aspartate (R01397, EC 2.1.3.2). Catalysed by aspartate carbamoyltransferase catalytic subunit: SH83_11385.
(3) N-Carbamoyl-L-aspartate => (S)-Dihydroorotate. (S)-Dihydroorotate + H2O <=> N-Carbamoyl-L-aspartate (R01993, EC 3.5.2.3). Catalysed by dihydroorotase: SH83_01050, SH83_11380.
(4) (S)-Dihydroorotate => Orotate. (S)-Dihydroorotate + NAD+ <=> Orotate + H+ + NADH (R01869, EC 1.3.1.14). Catalysed by dihydroorotate dehydrogenase (NAD+) catalytic subunit: SH83_11365.
(5) Orotate + 5-Phospho-alpha-D-ribose 1-diphosphate => Orotidine 5'-phosphate. Orotidine 5'-phosphate + Diphosphate <=> Orotate + 5-Phospho-alpha-D-ribose 1-diphosphate (R01870, EC 2.4.2.10). Catalysed by orotate phosphoribosyltransferase: SH83_11355.
(6) Orotidine 5'-phosphate => UMP. Orotidine 5'-phosphate <=> UMP + CO2 (R00965, EC 4.1.1.23). Catalysed by orotidine-5'-phosphate decarboxylase: SH83_11360.

Reaction sequence 10 (genes listed for only part of it):
(1) L-Valine <=> 3-Methyl-2-oxobutanoic acid. L-Valine + 2-Oxoglutarate <=> 3-Methyl-2-oxobutanoic acid + L-Glutamate (R01214, EC 2.6.1.42). Catalysed by branched-chain amino acid aminotransferase: SH83_10225.
(2) 3-Methyl-2-oxobutanoic acid => 2-Dehydropantoate. Reaction R01226. No gene is listed for this step.
(3) 2-Dehydropantoate => (R)-Pantoate. (R)-Pantoate + NADP+ <=> 2-Dehydropantoate + NADPH + H+ (R02472, EC 1.1.1.169). Catalysed by 2-dehydropantoate 2-reductase: SH83_01500, SH83_10770, SH83_11740.
(4) New starting compound: L-Aspartate => beta-Alanine. L-Aspartate <=> beta-Alanine + CO2 (R00489, EC 4.1.1.11). Catalysed by aspartate 1-decarboxylase: SH83_02520.
(5) (R)-Pantoate + beta-Alanine => Pantothenate. Reaction R02473. No gene is listed for this step.

Further reactions:
L-Glutamate => L-Glutamyl-tRNA(Glu). tRNA(Glu) + L-Glutamate + ATP <=> L-Glutamyl-tRNA(Glu) + Diphosphate + AMP (R05578, EC 6.1.1.24). Catalysed by nondiscriminating glutamyl-tRNA synthetase: SH83_02645.
Protoporphyrin => Heme. Protoporphyrin + Fe2+ <=> Heme + 2 H+ (R00310, EC 4.98.1.1). Catalysed by protoporphyrin/coproporphyrin ferrochelatase: SH83_05430.
Adenylyl-[sulfur-carrier protein] => Thiocarboxy-[sulfur-carrier protein]. [Enzyme]-S-sulfanylcysteine + Adenylyl-[sulfur-carrier protein] + Reduced acceptor <=> AMP + Thiocarboxy-[sulfur-carrier protein] + [Enzyme]-cysteine + Acceptor (R07461, EC 2.8.1.4). Catalysed by tRNA uracil 4-sulfurtransferase: SH83_09970.
4-Amino-2-methyl-5-(phosphooxymethyl)pyrimidine => 4-Amino-5-hydroxymethyl-2-methylpyrimidine diphosphate. ATP + 4-Amino-2-methyl-5-(phosphooxymethyl)pyrimidine <=> ADP + 4-Amino-5-hydroxymethyl-2-methylpyrimidine diphosphate (R04509, EC 2.7.4.7). Catalysed by hydroxymethylpyrimidine/phosphomethylpyrimidine kinase: SH83_00485.
4-Amino-5-hydroxymethyl-2-methylpyrimidine diphosphate + 2-(2-Carboxy-4-methylthiazol-5-yl)ethyl phosphate => Thiamin monophosphate. 4-Amino-5-hydroxymethyl-2-methylpyrimidine diphosphate + 2-(2-Carboxy-4-methylthiazol-5-yl)ethyl phosphate <=> Thiamin monophosphate + Diphosphate + CO2 (R10712, EC 2.5.1.3). Catalysed by thiamine-phosphate pyrophosphorylase: SH83_00490.
1,4-Dihydroxy-2-naphthoate + all-trans-Polyprenyl diphosphate => Demethylmenaquinol. all-trans-Polyprenyl diphosphate + 1,4-Dihydroxy-2-naphthoate <=> Demethylmenaquinol + Diphosphate + CO2 (R10757, EC 2.5.1.74). Catalysed by 1,4-dihydroxy-2-naphthoate polyprenyltransferase: SH83_04710, SH83_07145.
Demethylmenaquinol => Menaquinol. Demethylmenaquinol + S-Adenosyl-L-methionine <=> Menaquinol + S-Adenosyl-L-homocysteine (R09736, EC 2.1.1.163). Catalysed by demethylmenaquinone methyltransferase / 2-methoxy-6-polyprenyl-1,4-benzoquinol methylase: SH83_14225.
2-Methoxy-6-all-trans-polyprenyl-1,4-benzoquinol => 5-Methoxy-2-methyl-3-(all-trans-polyprenyl)benzene-1,4-diol. S-Adenosyl-L-methionine + 2-Methoxy-6-all-trans-polyprenyl-1,4-benzoquinol <=> S-Adenosyl-L-homocysteine + 5-Methoxy-2-methyl-3-(all-trans-polyprenyl)benzene-1,4-diol (R09737, EC 2.1.1.201). Catalysed by demethylmenaquinone methyltransferase / 2-methoxy-6-polyprenyl-1,4-benzoquinol methylase: SH83_14225.
Coproporphyrin III => Fe-coproporphyrin III. Fe-coproporphyrin III + 2 H+ <=> Coproporphyrin III + Fe2+ (R11329, EC 4.99.1.9). Catalysed by protoporphyrin/coproporphyrin ferrochelatase: SH83_05430.
Nicotinate D-ribonucleotide => Deamino-NAD+. ATP + Nicotinate D-ribonucleotide <=> Diphosphate + Deamino-NAD+ (R03005, EC 2.7.7.18). Catalysed by nicotinate-nucleotide adenylyltransferase: nadD (SH83_06365).
Deamino-NAD+ => NAD+. ATP + Deamino-NAD+ + Ammonia <=> AMP + Diphosphate + NAD+ (R00189, EC 6.3.1.5). Catalysed by NAD+ synthase: SH83_02425.
D-Fructose 6-phosphate => D-Mannose 6-phosphate. D-Mannose 6-phosphate <=> D-Fructose 6-phosphate (R00772, EC 5.3.1.8). Catalysed by mannose-6-phosphate isomerase: SH83_10210.
D-Glucose 1-phosphate => UDP-glucose. UTP + D-Glucose 1-phosphate <=> Diphosphate + UDP-glucose (R00289, EC 2.7.7.9). Catalysed by UTP--glucose-1-phosphate uridylyltransferase: SH83_03005.
2-Oxo-3-hydroxy-4-phosphobutanoate <=> O-Phospho-4-hydroxy-L-threonine. O-Phospho-4-hydroxy-L-threonine + 2-Oxoglutarate <=> 2-Oxo-3-hydroxy-4-phosphobutanoate + L-Glutamate (R05085, EC 2.6.1.52). Catalysed by phosphoserine aminotransferase: SH83_00865.
Thiamine => Thiamin diphosphate. ATP + Thiamine <=> AMP + Thiamin diphosphate (R00619, EC 2.7.6.2). Catalysed by thiamine pyrophosphokinase: SH83_06755.
Phylloquinone => Phylloquinol. Phylloquinone + NADH + H+ <=> Phylloquinol + NAD+ (R03816, EC 1.6.5.2). Catalysed by NAD(P)H dehydrogenase (quinone): SH83_13485.
GTP => 7,8-Dihydroneopterin 3'-triphosphate. GTP + H2O <=> 7,8-Dihydroneopterin 3'-triphosphate + Formate (R00424, EC 3.5.4.16). Catalysed by GTP cyclohydrolase IA: SH83_13740.
7,8-Dihydroneopterin 3'-triphosphate => 6-Pyruvoyltetrahydropterin. 7,8-Dihydroneopterin 3'-triphosphate <=> 6-Pyruvoyltetrahydropterin + Triphosphate (R04286, EC 4.2.3.12). Catalysed by 6-pyruvoyltetrahydropterin/6-carboxytetrahydropterin synthase: SH83_00230.
4-Methyl-5-(2-phosphooxyethyl)thiazole + 4-Amino-5-hydroxymethyl-2-methylpyrimidine diphosphate => Thiamin monophosphate. 4-Amino-5-hydroxymethyl-2-methylpyrimidine diphosphate + 4-Methyl-5-(2-phosphooxyethyl)thiazole <=> Diphosphate + Thiamin monophosphate (R03223, EC 2.5.1.3). Catalysed by thiamine-phosphate pyrophosphorylase: SH83_00490.
Menaquinone => Menaquinol. Menaquinone + H+ + NADH <=> Menaquinol + NAD+ (R02964, EC 1.6.5.2). Catalysed by NAD(P)H dehydrogenase (quinone): SH83_13485.
NAD+ => NADP+. ATP + NAD+ <=> ADP + NADP+ (R00104, EC 2.7.1.23). Catalysed by NAD+ kinase: SH83_09400.
Dihydrofolate <=> Folate. Dihydrofolate + NAD+ <=> Folate + NADH + H+ (R02235, EC 1.5.1.3). Catalysed by dihydrofolate reductase: SH83_07745.
Folate => Tetrahydrofolate. Tetrahydrofolate + 2 NAD+ <=> Folate + 2 NADH + 2 H+ (R00937, EC 1.5.1.3). Catalysed by dihydrofolate reductase: SH83_07745.
Tetrahydrofolate <=> THF-L-glutamate. ATP + Tetrahydrofolate + L-Glutamate <=> ADP + Orthophosphate + THF-L-glutamate (R00942, EC 6.3.2.17). Catalysed by dihydrofolate synthase / folylpolyglutamate synthase: SH83_09950, SH83_13735.
Folate => Tetrahydrofolate. Tetrahydrofolate + 2 NADP+ <=> Folate + 2 NADPH + 2 H+ (R00940, EC 1.5.1.3). Catalysed by dihydrofolate reductase: SH83_07745.
Dihydrofolate <=> Folate. Dihydrofolate + NADP+ <=> Folate + NADPH + H+ (R02236, EC 1.5.1.3). Catalysed by dihydrofolate reductase: SH83_07745.
4-Amino-5-hydroxymethyl-2-methylpyrimidine => 4-Amino-2-methyl-5-(phosphooxymethyl)pyrimidine. ATP + 4-Amino-5-hydroxymethyl-2-methylpyrimidine <=> ADP + 4-Amino-2-methyl-5-(phosphooxymethyl)pyrimidine (R03471, EC 2.7.1.49). Catalysed by hydroxymethylpyrimidine/phosphomethylpyrimidine kinase: SH83_00485.
5-(2-Hydroxyethyl)-4-methylthiazole => 4-Methyl-5-(2-phosphooxyethyl)thiazole. ATP + 5-(2-Hydroxyethyl)-4-methylthiazole <=> ADP + 4-Methyl-5-(2-phosphooxyethyl)thiazole (R04448, EC 2.7.1.50). Catalysed by hydroxyethylthiazole kinase: SH83_00480.
Enzyme N6-(dihydrolipoyl)lysine <=> Enzyme N6-(lipoyl)lysine. Enzyme N6-(dihydrolipoyl)lysine + NAD+ <=> Enzyme N6-(lipoyl)lysine + NADH + H+ (R07618, EC 1.8.1.4). Catalysed by dihydrolipoyl dehydrogenase: SH83_09120.
Pyridoxal <=> Pyridoxal phosphate. ATP + Pyridoxal <=> ADP + Pyridoxal phosphate (R00174, EC 2.7.1.35). Catalysed by pyridoxine kinase: SH83_03500.
L-Methionine => S-Adenosyl-L-methionine. Orthophosphate + Diphosphate + S-Adenosyl-L-methionine <=> ATP + L-Methionine + H2O (R00177, EC 2.5.1.6). Catalysed by S-adenosylmethionine synthetase: SH83_05455.
Nicotinate => Nicotinate D-ribonucleotide. Nicotinate D-ribonucleotide + Diphosphate + ADP + Orthophosphate <=> Nicotinate + 5-Phospho-alpha-D-ribose 1-diphosphate + ATP + H2O + H+ (R01724, EC 6.3.4.21). Catalysed by nicotinate phosphoribosyltransferase: SH83_02420, SH83_11670.
Pyridoxine <=> Pyridoxine phosphate. ATP + Pyridoxine <=> ADP + Pyridoxine phosphate (R01909, EC 2.7.1.35). Catalysed by pyridoxine kinase: SH83_03500.
L-Cysteine => [Enzyme]-S-sulfanylcysteine. [Enzyme]-cysteine + L-Cysteine <=> [Enzyme]-S-sulfanylcysteine + L-Alanine (R07460, EC 2.8.1.7). Catalysed by cysteine desulfurase: SH83_09230, SH83_09975.
Octanoic acid => [Lipoyl-carrier protein E2]-N6-octanoyl-L-lysine. ATP + Octanoic acid + Lipoyl-carrier protein E2 <=> [Lipoyl-carrier protein E2]-N6-octanoyl-L-lysine + AMP + Diphosphate (R12429, EC 6.3.1.20). Catalysed by lipoate---protein ligase: SH83_11160, SH83_11500.
7,8-Dihydrobiopterin => Tetrahydrobiopterin. Tetrahydrobiopterin + NADP+ <=> 7,8-Dihydrobiopterin + NADPH + H+ (R11765, EC 1.5.1.3). Catalysed by dihydrofolate reductase: SH83_07745.
THF-polyglutamate <=> THF-polyglutamate. ATP + THF-polyglutamate(n) + L-Glutamate <=> ADP + Orthophosphate + THF-polyglutamate(n+1) (R04241, EC 6.3.2.17). Catalysed by dihydrofolate synthase / folylpolyglutamate synthase: SH83_09950, SH83_13735.

This pathway is Biosynthesis of cofactors - Lactiplantibacillus plantarum B21.
KEGG pathway lpb01240
Class: Pathway map

Modules complete in this genome:
Riboflavin biosynthesis, plants and bacteria, GTP => riboflavin/FMN/FAD (M00125)
Adenine ribonucleotide biosynthesis, IMP => ADP,ATP (M00049)
Pyrimidine ribonucleotide biosynthesis, UMP => UDP/UTP,CDP/CTP (M00052)
C1-unit interconversion, prokaryotes (M00140)
Coenzyme A biosynthesis, pantothenate => CoA (M00120)
Molybdenum cofactor biosynthesis, GTP => molybdenum cofactor (M00880)
